SRR9222281.asm1 (Gibbons-Lab/2021_microbiome_course_data): Alternate Carbon, Levulinate Metabolism
Organism: an organism or community that the file does not name
7 reactions and 2 genes.
The model file names no subsystems; reactions are grouped by the subsystem or pathway that their identifiers have in BiGG, VMH, KEGG or MetaCyc, so a group may be only a fragment of its pathway.

1. Levulinate CoA ligase
   4 Oxopentanoate + ATP + CoA => 4 Oxopentanoyl CoA + AMP + Diphosphate  (cytosol)
   Genes: k141_2288_92

2. 4 Oxopentanoyl CoA 4 dehydrogenase (NAD)
   4 Oxopentanoyl CoA + H+ + NADH => 4 Hydroxypentanoyl CoA + NAD+  (cytosol)
   Genes: k141_259_58

3. 4 Hydroxypentanoyl CoA kinase
   4 Hydroxypentanoyl CoA + ATP => 4 Phosphooxypentanoyl CoA + ADP + H+  (cytosol)

4. 4 (Phosphooxy pentanoyl CoA mutase
   4 Phosphooxypentanoyl CoA => 3 Pentenoyl CoA + Phosphate  (cytosol)

5. 4 (Phosphooxy pentanoyl CoA mutase
   3 Pentenoyl CoA <=> 2 Pentenoyl CoA  (cytosol)

6. 4 (Phosphooxy pentanoyl CoA mutase
   2 Pentenoyl CoA + H2O => 3-Hydroxypentoyl-CoA  (cytosol)

7. 4 Oxopentanoyl CoA 4 dehydrogenase (NADP)
   4 Oxopentanoyl CoA + H+ + NADPH => 4 Hydroxypentanoyl CoA + NADP+  (cytosol)
   Genes: k141_259_58

Genes: k141_259_58, k141_2288_92